Taurine and hypotaurine metabolism in Paucilactobacillus wasatchensis
Subsystem of Lactobacillus sp. WDC04 (Tjmoutinho/Lactobacillus), a genome-scale metabolic model of Paucilactobacillus wasatchensis. It holds 3 reactions and 4 genes.
The model file names no subsystems; reactions are grouped by the subsystem or pathway that their identifiers have in BiGG, VMH, KEGG or MetaCyc, so a group may be only a fragment of its pathway.

1. ATP:acetate phosphotransferase (rxn00225_c), EC 2.7.2.1, 2.7.2.15
   ATP + Acetate <-> ADP + Acetylphosphate  (cytosol)
   Genes: 1335616_._4_._peg_._1582

2. acetyl-CoA:phosphate acetyltransferase (rxn00173_c), EC 2.3.1.8
   Phosphate + Acetyl-CoA <-> CoA + Acetylphosphate  (cytosol)
   Genes: 1335616_._4_._peg_._473

3. L-arginine:taurine amidinotransferase (rxn14301_c), EC 2.1.4.1
   L-Arginine + Taurine <-> Ornithine + Taurocyamine  (cytosol)
   Genes: 1335616_._4_._peg_._642 or 1335616_._4_._peg_._910

Genes: 1335616_._4_._peg_._1582, 1335616_._4_._peg_._642, 1335616_._4_._peg_._910, 1335616_._4_._peg_._473